Generated from BioCyc Pathway/Genome Database (streppneumo/isp): superpathway of phenylethylamine degradation
Organism: an organism or community that the file does not name
5 reactions.
The model file names no subsystems; reactions are grouped by the subsystem or pathway that their identifiers have in BiGG, VMH, KEGG or MetaCyc, so a group may be only a fragment of its pathway.

reaction | equation | compartment | EC | gene rule | PMID
RXNMETA-12672: 3-oxo-5,6-dehydrosuberyl-CoA semialdehyde dehydrogenase | 3-oxo-5,6-dehydrosuberyl-CoA semialdehyde: C29H40N7O19P3S + NADP+: C21H25N7O17P3 + H2O: H2O → 3-oxo-5,6-dehydrosuberyl-CoA: C29H39N7O20P3S + NADPH: C21H26N7O17P3 + 2 H+: H | CCO-CYTOSOL | - | - | -
RXN0-6512: 3-oxo-5,6-dehydrosuberyl-CoA thiolase | 3-oxo-5,6-dehydrosuberyl-CoA: C29H39N7O20P3S + coenzyme A: C21H32N7O16P3S → 2,3-dehydroadipyl-CoA: C27H37N7O19P3S + acetyl-CoA: C23H34N7O17P3S | CCO-CYTOSOL | - | - | -
RXN0-2042: phenylacetyl-CoA 1,2-epoxidase | phenylacetyl-CoA: C29H38N7O17P3S + oxygen: O2 + NADPH: C21H26N7O17P3 + H+: H → 2-(1,2-epoxy-1,2-dihydrophenyl)acetyl-CoA: C29H38N7O18P3S + NADP+: C21H25N7O17P3 + H2O: H2O | CCO-CYTOSOL | - | - | -
RXN0-6510: 1,2-epoxyphenylacetyl-CoA isomerase (misleading) | 2-(1,2-epoxy-1,2-dihydrophenyl)acetyl-CoA: C29H38N7O18P3S → 2-oxepin-2(3H)-ylideneacetyl-CoA: C29H38N7O18P3S | CCO-CYTOSOL | - | - | -
RXNMETA-12671: 2-oxepin-2(3H)-ylideneacetyl-CoA hydrolyase | 2-oxepin-2(3H)-ylideneacetyl-CoA: C29H38N7O18P3S + H2O: H2O → 3-oxo-5,6-dehydrosuberyl-CoA semialdehyde: C29H40N7O19P3S | CCO-CYTOSOL | - | - | -